Inorganic Ion Transport and Metabolism in Coxiella burnetii RSA 493
Subsystem of Coxiella_burnetii_RSA_493_SEED_model (dengxiao01/model_contorl), a genome-scale metabolic model of Coxiella burnetii RSA 493. It holds 3 reactions and 1 gene.
The model file names no subsystems; reactions are grouped by the subsystem or pathway that their identifiers have in BiGG, VMH, KEGG or MetaCyc, so a group may be only a fragment of its pathway.

- Hg(2+) [cytoplasm] + ATP [cytoplasm] + H2O [cytoplasm] => Hg(2+) [extracellular region] + H(+) [cytoplasm] + ADP [cytoplasm] + phosphate [cytoplasm]. mnxr100623c2c3, encoded by peg.1434.
- ATP [cytoplasm] + Cu(2+) [cytoplasm] + H2O [cytoplasm] => H(+) [cytoplasm] + ADP [cytoplasm] + Cu(2+) [extracellular region] + phosphate [cytoplasm]. mnxr96950c3c2 (EC 3.6.3.-, 3.6.3.4, 7.2.2.9), encoded by peg.1434.
Boundary reactions, extracellular region, both ways: Zn(2+).